Cardiolipin Biosynthesis CL(18:2(9Z,12Z)/18:2(9Z,12Z)/22:6(4Z,7Z,10Z,13Z,16Z,19Z)/18:0) (SMP0094915, PW095936)

Organism: Rattus norvegicus
Category: Metabolic

Reactions
1. NADH + Dihydroxyacetone phosphate + Hydrogen Ion => NAD + Glycerol 3-phosphate; enzyme: Glycerol-3-phosphate dehydrogenase [NAD(+)], cytoplasmic (Gpd1l)
2. Linoleoyl-CoA + Glycerol 3-phosphate => Coenzyme A + LPA(18:2(9Z,12Z)/0:0); enzyme: Glycerol-3-phosphate acyltransferase 2, mitochondrial (Gpat2)
3. Linoleoyl-CoA + LPA(18:2(9Z,12Z)/0:0) => Coenzyme A + PA(18:2(9Z,12Z)/18:2(9Z,12Z)); enzyme: 1-acylglycerol-3-phosphate O-acyltransferase 1
4. Transport: PA(18:2(9Z,12Z)/18:2(9Z,12Z)) [Mitochondrial Outer Membrane] => PA(18:2(9Z,12Z)/18:2(9Z,12Z)) [Mitochondrial Inner Membrane]
5. Cytidine triphosphate + PA(18:2(9Z,12Z)/18:2(9Z,12Z)) => CDP-DG(18:2(9Z,12Z)/18:2(9Z,12Z)) + Pyrophosphate; enzyme: Phosphatidate cytidylyltransferase (Cds2); EC 2.7.7.41
6. CDP-DG(18:2(9Z,12Z)/18:2(9Z,12Z)) + Glycerol 3-phosphate => Cytidine monophosphate + PGP(18:2(9Z,12Z)/18:2(9Z,12Z)); enzyme: CDP-diacylglycerol--glycerol-3-phosphate 3-phosphatidyltransferase (Pgs1); EC 2.7.8.5
7. Water + PGP(18:2(9Z,12Z)/18:2(9Z,12Z)) => Phosphate + PG(18:2(9Z,12Z)/18:2(9Z,12Z)); enzyme: Phosphatidylglycerophosphatase and protein-tyrosine phosphatase 1 (Ptpmt1)
8. PG(18:2(9Z,12Z)/18:2(9Z,12Z)) + CDP-DG(22:6(4Z,7Z,10Z,13Z,16Z,19Z)/18:0) => CL(18:2(9Z,12Z)/18:2(9Z,12Z)/22:6(4Z,7Z,10Z,13Z,16Z,19Z)/18:0) + Cytidine monophosphate; enzyme: Cardiolipin synthase (CMP-forming) (Crls1)

Linked pathways
Glycolysis via Dihydroxyacetone phosphate

Proteins
Phosphatidate cytidylyltransferase (Cds2, G3V8W2); Phosphatidylglycerophosphatase and protein-tyrosine phosphatase 1 (Ptpmt1, G3V7B6); CDP-diacylglycerol--glycerol-3-phosphate 3-phosphatidyltransferase (Pgs1, D4A5W8); Cardiolipin synthase (CMP-forming) (Crls1, Q5U2V5); Glycerol-3-phosphate dehydrogenase [NAD(+)] (Gpd1l, D3ZAP9); Glycerol-3-phosphate acyltransferase 2, mitochondrial (Gpat2, D3ZI76); 1-acylglycerol-3-phosphate O-acyltransferase 1

Metabolites
CDP-DG(18:2(9Z,12Z)/18:2(9Z,12Z)); CDP-DG(22:6(4Z,7Z,10Z,13Z,16Z,19Z)/18:0); CL(18:2(9Z,12Z)/18:2(9Z,12Z)/22:6(4Z,7Z,10Z,13Z,16Z,19Z)/18:0); Coenzyme A; Cytidine monophosphate; Cytidine triphosphate; Dihydroxyacetone phosphate; Glycerol 3-phosphate; Hydrogen Ion; LPA(18:2(9Z,12Z)/0:0); Linoleoyl-CoA; NAD; NADH; PA(18:2(9Z,12Z)/18:2(9Z,12Z)); PG(18:2(9Z,12Z)/18:2(9Z,12Z)); PGP(18:2(9Z,12Z)/18:2(9Z,12Z)); Phosphate; Pyrophosphate; Water

Description
Cardiolipin (CL) is an important component of the inner mitochondrial membrane where it constitutes about 20% of the total lipid composition. It is essential for the optimal function of numerous enzymes that are involved in mitochondrial energy metabolism (Wikipedia). Cardiolipin biosynthesis occurs mainly in the mitochondria, but there also exists an alternative synthesis route for CDP-diacylglycerol that takes place in the endoplasmic reticulum. This second route may supplement this pathway. All membrane-localized enzymes are coloured dark green in the image. First, dihydroxyacetone phosphate (or glycerone phosphate) from glycolysis is used by the cytosolic enzyme glycerol-3-phosphate dehydrogenase [NAD(+)] to synthesize sn-glycerol 3-phosphate. Second, the mitochondrial outer membrane enzyme glycerol-3-phosphate acyltransferase esterifies an acyl-group to the sn-1 position of sn-glycerol 3-phosphate to form 1-acyl-sn-glycerol 3-phosphate (lysophosphatidic acid or LPA). Third, the enzyme 1-acyl-sn-glycerol-3-phosphate acyltransferase converts LPA into phosphatidic acid (PA or 1,2-diacyl-sn-glycerol 3-phosphate) by esterifying an acyl-group to the sn-2 position of the glycerol backbone. PA is then transferred to the inner mitochondrial membrane to continue cardiolipin synthesis. Fourth, magnesium-dependent phosphatidate cytidylyltransferase catalyzes the conversion of PA into CDP-diacylglycerol. Fifth, CDP-diacylglycerol--glycerol-3-phosphate 3-phosphatidyltransferase synthesizes phosphatidylglycerophosphate (PGP). Sixth, phosphatidylglycerophosphatase and protein-tyrosine phosphatase dephosphorylates PGP to form phosphatidylglycerol (PG). Last, cardiolipin synthase catalyzes the synthesis of cardiolipin by transferring a phosphatidyl group from a second CDP-diacylglycerol to PG. It requires a divalent metal cation cofactor.